Tryptophan metabolism in Lactobacillus paracasei CRF28
Subsystem of AGORA2 Lactobacillus paracasei CRF28, a genome-scale metabolic model of Lactobacillus paracasei CRF28, version 2.01. It holds 12 reactions and 12 genes.
Reactions are grouped by the subsystem they have in other AGORA2 strains.

reaction | equation | compartment | EC | gene rule | PMID
3HXKYNDCL: 3-Hydroxykynurenamine Decarboxy-Lyase | 3-hydroxy-L-kynurenine + H+ -> 3-Hydroxykynurenamine + CO2 | cytoplasm | 1.1.1.59 | WP_003585880.1 | -
ACACT1r: Acetyl Coenzyme A C-Acetyltransferase | 2 Acetyl-CoA <-> Acetoacetyl-CoA + CoA | cytoplasm | 2.3.1.9 | LCACRF28_RS05375 or WP_003584871.1 or WP_003584871.1 or LCACRF28_RS05375 | -
ANS: anthranilate synthase | chorismate + L-glutamine -> anthranilate + L-glutamate + H+ + Pyruvate | cytoplasm | 4.1.3.27 | - | -
ANPRT: anthranilate phosphoribosyltransferase | anthranilate + 5-Phospho-alpha-D-ribose 1-diphosphate -> Diphosphate + N-(5-Phospho-D-ribosyl)anthranilate | cytoplasm | 2.4.2.18 | 1051654.3.35_5.peg | -
PRAI: phosphoribosylanthranilate isomerase | N-(5-Phospho-D-ribosyl)anthranilate <-> 1-(2-Carboxyphenylamino)-1-deoxy-D-ribulose 5-phosphate | cytoplasm | 5.3.1.24 | 1051654.3.32_6.peg | -
IGPS: indole-3-glycerol-phosphate synthase | 1-(2-Carboxyphenylamino)-1-deoxy-D-ribulose 5-phosphate + H+ -> C-(3-Indolyl)-glycerol 3-phosphate + CO2 + H2O | cytoplasm | 4.1.1.48 | 1051654.3.34_9.peg | -
TRPS1: tryptophan synthase (indoleglycerol phosphate) | C-(3-Indolyl)-glycerol 3-phosphate + L-serine -> Glyceraldehyde 3-phosphate + H2O + L-tryptophan | cytoplasm | 4.2.1.20 | 1051654.3.30_10.peg or 1051654.3.31_11.peg | -
TRPS3r: (1S,2R)-1-C-(indol-3-yl)glycerol 3-phosphate | C-(3-Indolyl)-glycerol 3-phosphate <-> Glyceraldehyde 3-phosphate + Indole | cytoplasm | 4.2.1.20 | LCACRF28_RS13140 and LCACRF28_RS13145 | -
TRPS2: tryptophan synthase (indole) | Indole + L-serine -> H2O + L-tryptophan | cytoplasm | 4.2.1.122, 4.2.1.20 | LCACRF28_RS13145 and LCACRF28_RS13140 | -
FEDHPNTOR: 5-(2-Formylethyl)-4,6-dihydroxypicolinate: NADP+ Oxidoreductase | 5-(beta-Formylethyl)-4,6-dihydroxypicolinate + H2O + NADP+ <-> 5-(beta-Carboxyethyl)-4,6-dihydroxypicolinate + 2 H+ + NADPH | cytoplasm | - | LCACRF28_RS13040 or WP_003582925.1 | -
FEDHPOR: 5-(2-Formylethyl)-4,6-dihydroxypicolinate: NAD+ Oxidoreductase | 5-(beta-Formylethyl)-4,6-dihydroxypicolinate + H2O + NAD+ <-> 5-(beta-Carboxyethyl)-4,6-dihydroxypicolinate + 2 H+ + NADH | cytoplasm | - | WP_003582925.1 or LCACRF28_RS13040 | -
HACL: 3-Hydroxyanthranilate carboxylyase | 3-hydroxyanthranilate <-> 2-Aminophenol + CO2 | cytoplasm | - | WP_003585880.1 | -